947033.5 (emmamglass/ProbioticsAndWomensHealth): Steroid hormone biosynthesis
Organism: Legionella steelei
14 reactions and 4 genes.
The model file names no subsystems; reactions are grouped by the subsystem or pathway that their identifiers have in BiGG, VMH, KEGG or MetaCyc, so a group may be only a fragment of its pathway.
Identifiers like xau:Xaut_1492 are KEGG genes, often of other species, which seem to stand in for this genome's matching genes.

reaction | equation | compartment | EC | gene rule | PMID
rxn03317_c: 11-Deoxycortisol delta5-delat4-isomerase | Cortodoxone + NADH + H+ <=> 17alpha,21-Dihydroxypregnenolone + NAD | cytosol | 1.1.1.145, 5.3.3.1 | xau:Xaut_1492 | -
rxn01337_c: 3Beta-Hydroxyandrost-5-En-17-One:Nad+ 3-Oxidoreductase/Delta5-Delta-4 Isomerase | DHA + NAD <=> Androstenedione + NADH + H+ | cytosol | 1.1.1.145, 5.3.3.1 | xau:Xaut_1492 | -
rxn01809_c: Testosterone delta5-delat4-isomerase | Testosterone + NADH + H+ <=> Androstenediol + NAD | cytosol | 1.1.1.145, 5.3.3.1 | xau:Xaut_1492 | -
rxn03198_c: 16alpha-Hydroxyandrost-4-ene-3,17-dione delta5-delat4-isomerase | 4-Androsten-16alpha-ol-3,17-dione + NADH + H+ <=> 16alpha-Hydroxydehydroepiandrosterone + NAD | cytosol | 1.1.1.145, 5.3.3.1 | xau:Xaut_1492 | -
rxn01586_c: Pregnenolone:NAD+ 3-oxidoreductase | Pregnenolone + NAD <=> Progesterone + NADH + H+ | cytosol | 1.1.1.145, 5.3.3.1 | xau:Xaut_1492 | -
rxn01583_c: 5alpha-pregnane-3,20-dione:NADP+ 5-oxidoreductase | 5alpha-Pregnane-3,20-dione + NADP <=> NADPH + H+ + Progesterone | cytosol | 1.3.1.22, 1.3.1.30 | samy:DB32_002666 | -
rxn02038_c: Cortisol delta5-delat4-isomerase | Cortisol + NADH + H+ <=> 11beta,17alpha,21-Trihydroxypregnenolone + NAD | cytosol | 1.1.1.145, 5.3.3.1 | xau:Xaut_1492 | -
rxn02905_c: 21-Hydroxypregnenolone:NAD+ 3-oxidoreductase | 21-Hydroxypregnenolone + NAD <=> DOC + NADH + H+ | cytosol | 1.1.1.145, 5.3.3.1 | xau:Xaut_1492 | -
rxn14322_c: 5alpha-Dihydrodeoxycorticosterone:NADP+ 5-oxidoreductase | NADPH + H+ + DOC <=> Allopregnane-21-ol-3,20-dione + NADP | cytosol | 1.3.1.30 | samy:DB32_002666 | -
rxn02385_c: 17alpha-Hydroxypregnenolone:NAD+ 3-oxidoreductase | 17alpha-Hydroxypregnenolone + NAD <=> 17alpha-Hydroxyprogesterone + NADH + H+ | cytosol | 1.1.1.145, 5.3.3.1 | xau:Xaut_1492 | -
rxn03304_c: Cortol:NAD+ oxidoreductase | Cortol + NAD <=> Urocortisol + NADH + H+ | cytosol | 1.1.1.53 | play:DNR44_008330 or auh:AWM75_00685 | -
rxn03301_c: Cortolone:NAD+ oxidoreductase | Cortolone + NAD <=> Urocortisone + NADH + H+ | cytosol | 1.1.1.53 | play:DNR44_008330 or auh:AWM75_00685 | -
rxn03313_c: 3Alpha,20Alpha,21-Trihydroxy-5Beta-Pregnane-11-One:Nad+ Oxidoreductase | 3alpha,20alpha,21-Trihydroxy-5beta-pregnane-11-one + NAD <=> 5beta-Pregnane-3alpha,21-diol-11,20-dione + NADH + H+ | cytosol | 1.1.1.53 | play:DNR44_008330 or auh:AWM75_00685 | -
rxn03316_c: Pregnanediol:NAD+ oxidoreductase | Diol + NAD <=> 3alpha-Hydroxy-5beta-pregnane-20-one + NADH + H+ | cytosol | 1.1.1.53 | play:DNR44_008330 or auh:AWM75_00685 | -